Fatty acid metabolism - Macrococcus bovicus
KEGG pathway mboc01212
Organism: Macrococcus bovicus (Prokaryotes > Bacteria > Bacilli > Macrococcus)
Genes are placed on KEGG's reference pathway by orthology. The organism may not use every step.
Only part of this genome's gene assignments is listed here.
Class: Pathway map

Fatty acid biosynthesis, elongation (module M00083, complete in this genome):
Step 1: Acetyl-[acyl-carrier protein] + Malonyl-[acyl-carrier protein] => Acetoacetyl-[acp]. Acetyl-[acyl-carrier protein] + Malonyl-[acyl-carrier protein] <=> Acetoacetyl-[acp] + CO2 + Acyl-carrier protein (R04355, EC 2.3.1.179). Catalysed by 3-oxoacyl-[acyl-carrier-protein] synthase II: fabF (QSV55_03690).
Step 2: Acetoacetyl-[acp] => (3R)-3-Hydroxybutanoyl-[acyl-carrier protein]. (3R)-3-Hydroxybutanoyl-[acyl-carrier protein] + NADP+ <=> Acetoacetyl-[acp] + NADPH + H+ (R04533, EC 1.1.1.100). Catalysed by 3-oxoacyl-[acyl-carrier protein] reductase: QSV55_02635, fabG (QSV55_04865), QSV55_05220.
Step 3: (3R)-3-Hydroxybutanoyl-[acyl-carrier protein] => But-2-enoyl-[acyl-carrier protein]. (3R)-3-Hydroxybutanoyl-[acyl-carrier protein] <=> But-2-enoyl-[acyl-carrier protein] + H2O (R04428, EC 4.2.1.59). Catalysed by 3-hydroxyacyl-[acyl-carrier-protein] dehydratase: fabZ (QSV55_10080).
Step 4: But-2-enoyl-[acyl-carrier protein] => Butyryl-[acp]. Butyryl-[acp] + NAD+ <=> But-2-enoyl-[acyl-carrier protein] + NADH + H+ (R04429, EC 1.3.1.9). Catalysed by enoyl-[acyl-carrier protein] reductase I: fabI (QSV55_03875). Alternatively: Butyryl-[acp] + NADP+ <=> But-2-enoyl-[acyl-carrier protein] + NADPH + H+ (R04430, EC 1.3.1.10). Catalysed by enoyl-[acyl-carrier protein] reductase I: fabI.
Step 5: Butyryl-[acp] + Malonyl-[acyl-carrier protein] => 3-Oxohexanoyl-[acp]. Butyryl-[acp] + Malonyl-[acyl-carrier protein] <=> 3-Oxohexanoyl-[acp] + CO2 + Acyl-carrier protein (R04952, EC 2.3.1.179). Catalysed by 3-oxoacyl-[acyl-carrier-protein] synthase II: fabF.
Step 6: 3-Oxohexanoyl-[acp] => (3R)-3-Hydroxyhexanoyl-[acyl-carrier protein]. (3R)-3-Hydroxyhexanoyl-[acyl-carrier protein] + NADP+ <=> 3-Oxohexanoyl-[acp] + NADPH + H+ (R04953, EC 1.1.1.100). Catalysed by 3-oxoacyl-[acyl-carrier protein] reductase: QSV55_02635, fabG, QSV55_05220.
Step 7: (3R)-3-Hydroxyhexanoyl-[acyl-carrier protein] => trans-Hex-2-enoyl-[acp]. (3R)-3-Hydroxyhexanoyl-[acyl-carrier protein] <=> trans-Hex-2-enoyl-[acp] + H2O (R04954, EC 4.2.1.59). Catalysed by 3-hydroxyacyl-[acyl-carrier-protein] dehydratase: fabZ.
Step 8: trans-Hex-2-enoyl-[acp] => Hexanoyl-[acp]. Hexanoyl-[acp] + NAD+ <=> trans-Hex-2-enoyl-[acp] + NADH + H+ (R04955, EC 1.3.1.9). Catalysed by enoyl-[acyl-carrier protein] reductase I: fabI. Alternatively: Hexanoyl-[acp] + NADP+ <=> trans-Hex-2-enoyl-[acp] + NADPH + H+ (R04956, EC 1.3.1.10). Catalysed by enoyl-[acyl-carrier protein] reductase I: fabI.
Step 9: Hexanoyl-[acp] + Malonyl-[acyl-carrier protein] => 3-Oxooctanoyl-[acp]. Hexanoyl-[acp] + Malonyl-[acyl-carrier protein] <=> 3-Oxooctanoyl-[acp] + CO2 + Acyl-carrier protein (R04957, EC 2.3.1.179). Catalysed by 3-oxoacyl-[acyl-carrier-protein] synthase II: fabF.
Step 10: 3-Oxooctanoyl-[acp] => (3R)-3-Hydroxyoctanoyl-[acyl-carrier protein]. (3R)-3-Hydroxyoctanoyl-[acyl-carrier protein] + NADP+ <=> 3-Oxooctanoyl-[acp] + NADPH + H+ (R04536, EC 1.1.1.100). Catalysed by 3-oxoacyl-[acyl-carrier protein] reductase: QSV55_02635, fabG, QSV55_05220.
Step 11: (3R)-3-Hydroxyoctanoyl-[acyl-carrier protein] => trans-Oct-2-enoyl-[acp]. (3R)-3-Hydroxyoctanoyl-[acyl-carrier protein] <=> trans-Oct-2-enoyl-[acp] + H2O (R04537, EC 4.2.1.59). Catalysed by 3-hydroxyacyl-[acyl-carrier-protein] dehydratase: fabZ.
Step 12: trans-Oct-2-enoyl-[acp] => Octanoyl-[acp]. Octanoyl-[acp] + NAD+ <=> trans-Oct-2-enoyl-[acp] + NADH + H+ (R04958, EC 1.3.1.9). Catalysed by enoyl-[acyl-carrier protein] reductase I: fabI. Alternatively: Octanoyl-[acp] + NADP+ <=> trans-Oct-2-enoyl-[acp] + NADPH + H+ (R04959, EC 1.3.1.10). Catalysed by enoyl-[acyl-carrier protein] reductase I: fabI.
Step 13: Octanoyl-[acp] + Malonyl-[acyl-carrier protein] => 3-Oxodecanoyl-[acp]. Octanoyl-[acp] + Malonyl-[acyl-carrier protein] <=> 3-Oxodecanoyl-[acp] + CO2 + Acyl-carrier protein (R04960, EC 2.3.1.179). Catalysed by 3-oxoacyl-[acyl-carrier-protein] synthase II: fabF.
Step 14: 3-Oxodecanoyl-[acp] => (3R)-3-Hydroxydecanoyl-[acyl-carrier protein]. (3R)-3-Hydroxydecanoyl-[acyl-carrier protein] + NADP+ <=> 3-Oxodecanoyl-[acp] + NADPH (R04534, EC 1.1.1.100). Catalysed by 3-oxoacyl-[acyl-carrier protein] reductase: QSV55_02635, fabG, QSV55_05220.
Step 15: (3R)-3-Hydroxydecanoyl-[acyl-carrier protein] => trans-Dec-2-enoyl-[acp]. (3R)-3-Hydroxydecanoyl-[acyl-carrier protein] <=> trans-Dec-2-enoyl-[acp] + H2O (R04535, EC 4.2.1.59). Catalysed by 3-hydroxyacyl-[acyl-carrier-protein] dehydratase: fabZ.
Step 16: trans-Dec-2-enoyl-[acp] => Decanoyl-[acp]. Decanoyl-[acp] + NAD+ <=> trans-Dec-2-enoyl-[acp] + NADH + H+ (R04961, EC 1.3.1.9). Catalysed by enoyl-[acyl-carrier protein] reductase I: fabI. Alternatively: Decanoyl-[acp] + NADP+ <=> trans-Dec-2-enoyl-[acp] + NADPH + H+ (R04962, EC 1.3.1.10). Catalysed by enoyl-[acyl-carrier protein] reductase I: fabI.
Step 17: Decanoyl-[acp] + Malonyl-[acyl-carrier protein] => 3-Oxododecanoyl-[acp]. Decanoyl-[acp] + Malonyl-[acyl-carrier protein] <=> 3-Oxododecanoyl-[acp] + CO2 + Acyl-carrier protein (R04963, EC 2.3.1.179). Catalysed by 3-oxoacyl-[acyl-carrier-protein] synthase II: fabF.
Step 18: 3-Oxododecanoyl-[acp] => (3R)-3-Hydroxydodecanoyl-[acyl-carrier protein]. (3R)-3-Hydroxydodecanoyl-[acyl-carrier protein] + NADP+ <=> 3-Oxododecanoyl-[acp] + NADPH + H+ (R04964, EC 1.1.1.100). Catalysed by 3-oxoacyl-[acyl-carrier protein] reductase: QSV55_02635, fabG, QSV55_05220.
Step 19: (3R)-3-Hydroxydodecanoyl-[acyl-carrier protein] => trans-Dodec-2-enoyl-[acp]. (3R)-3-Hydroxydodecanoyl-[acyl-carrier protein] <=> trans-Dodec-2-enoyl-[acp] + H2O (R04965, EC 4.2.1.59). Catalysed by 3-hydroxyacyl-[acyl-carrier-protein] dehydratase: fabZ.
Step 20: trans-Dodec-2-enoyl-[acp] => Dodecanoyl-[acyl-carrier protein]. Dodecanoyl-[acyl-carrier protein] + NAD+ <=> trans-Dodec-2-enoyl-[acp] + NADH + H+ (R04724, EC 1.3.1.9). Catalysed by enoyl-[acyl-carrier protein] reductase I: fabI. Alternatively: Dodecanoyl-[acyl-carrier protein] + NADP+ <=> trans-Dodec-2-enoyl-[acp] + NADPH + H+ (R04725, EC 1.3.1.10). Catalysed by enoyl-[acyl-carrier protein] reductase I: fabI.
Step 21: Dodecanoyl-[acyl-carrier protein] + Malonyl-[acyl-carrier protein] => 3-Oxotetradecanoyl-[acp]. Dodecanoyl-[acyl-carrier protein] + Malonyl-[acyl-carrier protein] <=> 3-Oxotetradecanoyl-[acp] + CO2 + Acyl-carrier protein (R04726, EC 2.3.1.179). Catalysed by 3-oxoacyl-[acyl-carrier-protein] synthase II: fabF.
Step 22: 3-Oxotetradecanoyl-[acp] => (3R)-3-Hydroxytetradecanoyl-[acyl-carrier protein]. (3R)-3-Hydroxytetradecanoyl-[acyl-carrier protein] + NADP+ <=> 3-Oxotetradecanoyl-[acp] + NADPH + H+ (R04566, EC 1.1.1.100). Catalysed by 3-oxoacyl-[acyl-carrier protein] reductase: QSV55_02635, fabG, QSV55_05220.
Step 23: (3R)-3-Hydroxytetradecanoyl-[acyl-carrier protein] => trans-Tetradec-2-enoyl-[acp]. (3R)-3-Hydroxytetradecanoyl-[acyl-carrier protein] <=> trans-Tetradec-2-enoyl-[acp] + H2O (R04568, EC 4.2.1.59). Catalysed by 3-hydroxyacyl-[acyl-carrier-protein] dehydratase: fabZ.
Step 24: trans-Tetradec-2-enoyl-[acp] => Tetradecanoyl-[acp]. Tetradecanoyl-[acp] + NAD+ <=> trans-Tetradec-2-enoyl-[acp] + NADH + H+ (R04966, EC 1.3.1.9). Catalysed by enoyl-[acyl-carrier protein] reductase I: fabI. Alternatively: Tetradecanoyl-[acp] + NADP+ <=> trans-Tetradec-2-enoyl-[acp] + NADPH + H+ (R04967, EC 1.3.1.10). Catalysed by enoyl-[acyl-carrier protein] reductase I: fabI.
Step 25: Tetradecanoyl-[acp] + Malonyl-[acyl-carrier protein] => 3-Oxohexadecanoyl-[acp]. Tetradecanoyl-[acp] + Malonyl-[acyl-carrier protein] <=> 3-Oxohexadecanoyl-[acp] + CO2 + Acyl-carrier protein (R04968, EC 2.3.1.179). Catalysed by 3-oxoacyl-[acyl-carrier-protein] synthase II: fabF.
Step 26: 3-Oxohexadecanoyl-[acp] => (3R)-3-Hydroxypalmitoyl-[acyl-carrier protein]. (3R)-3-Hydroxypalmitoyl-[acyl-carrier protein] + NADP+ <=> 3-Oxohexadecanoyl-[acp] + NADPH + H+ (R04543, EC 1.1.1.100). Catalysed by 3-oxoacyl-[acyl-carrier protein] reductase: QSV55_02635, fabG, QSV55_05220.
Step 27: (3R)-3-Hydroxypalmitoyl-[acyl-carrier protein] => trans-Hexadec-2-enoyl-[acp]. (3R)-3-Hydroxypalmitoyl-[acyl-carrier protein] <=> trans-Hexadec-2-enoyl-[acp] + H2O (R04544, EC 4.2.1.59). Catalysed by 3-hydroxyacyl-[acyl-carrier-protein] dehydratase: fabZ.
Step 28: trans-Hexadec-2-enoyl-[acp] => Hexadecanoyl-[acp]. Hexadecanoyl-[acp] + NAD+ <=> trans-Hexadec-2-enoyl-[acp] + NADH + H+ (R04969, EC 1.3.1.9). Catalysed by enoyl-[acyl-carrier protein] reductase I: fabI. Alternatively: Hexadecanoyl-[acp] + NADP+ <=> trans-Hexadec-2-enoyl-[acp] + NADPH + H+ (R04970, EC 1.3.1.10). Catalysed by enoyl-[acyl-carrier protein] reductase I: fabI.

Fatty acid biosynthesis, initiation (module M00082, complete in this genome):
Step 1: Acetyl-CoA => Malonyl-CoA. ATP + Acetyl-CoA + HCO3- <=> ADP + Orthophosphate + Malonyl-CoA (R00742, EC 6.4.1.2). Catalysed by acetyl-CoA carboxylase, biotin carboxylase subunit: accC (QSV55_06365); acetyl-CoA carboxylase carboxyl transferase subunit alpha: QSV55_07740; acetyl-CoA carboxylase carboxyl transferase subunit beta: accD (QSV55_07745); acetyl-CoA carboxylase biotin carboxyl carrier protein: accB (QSV55_06370).
Step 2: Malonyl-CoA => Malonyl-[acyl-carrier protein]. Malonyl-CoA + Acyl-carrier protein <=> CoA + Malonyl-[acyl-carrier protein] (R01626, EC 2.3.1.39). Catalysed by [acyl-carrier-protein] S-malonyltransferase: fabD (QSV55_04860).
Step 3: From the substrate of step 1: Acetyl-CoA => Acetyl-[acyl-carrier protein]. Reaction R01624.
Step 4: Acetyl-[acyl-carrier protein] + Malonyl-[acyl-carrier protein] => Acetoacetyl-[acp]. Reaction R04355 (fabF), as in step 1 of module M00083.
Alternative to steps 3-4: Acetyl-CoA + Malonyl-[acyl-carrier protein] => Acetoacetyl-[acp]. Acetyl-CoA + Malonyl-[acyl-carrier protein] <=> Acetoacetyl-[acp] + CoA + CO2 (R10707, EC 2.3.1.180). Catalysed by 3-oxoacyl-[acyl-carrier-protein] synthase III: QSV55_03685.

Further reactions:
Hexadecanoyl-[acp] => 3-Oxostearoyl-[acp]. Hexadecanoyl-[acp] + Malonyl-[acyl-carrier protein] <=> 3-Oxostearoyl-[acp] + Acyl-carrier protein + CO2 (R07762, EC 2.3.1.179). Catalysed by 3-oxoacyl-[acyl-carrier-protein] synthase II: fabF.
3-Oxostearoyl-[acp] => (3R)-3-Hydroxyoctadecanoyl-[acyl-carrier protein]. 3-Oxostearoyl-[acp] + NADPH + H+ <=> (3R)-3-Hydroxyoctadecanoyl-[acyl-carrier protein] + NADP+ (R07763, EC 1.1.1.100). Catalysed by 3-oxoacyl-[acyl-carrier protein] reductase: QSV55_02635, fabG, QSV55_05220.
(3R)-3-Hydroxyoctadecanoyl-[acyl-carrier protein] => (2E)-Octadecenoyl-[acp]. (3R)-3-Hydroxyoctadecanoyl-[acyl-carrier protein] <=> (2E)-Octadecenoyl-[acp] + H2O (R07764, EC 2.3.1.-, 4.2.1.-). Catalysed by 3-hydroxyacyl-[acyl-carrier-protein] dehydratase: fabZ.
(2E)-Octadecenoyl-[acp] => Octadecanoyl-[acyl-carrier protein]. (2E)-Octadecenoyl-[acp] + NADH + H+ <=> Octadecanoyl-[acyl-carrier protein] + NAD+ (R07765, EC 1.3.1.9). Catalysed by enoyl-[acyl-carrier protein] reductase I: fabI.

Modules complete in this genome:
Fatty acid biosynthesis, initiation (M00082)
Fatty acid biosynthesis, elongation (M00083)
